Inositol phosphate metabolism - Microbacterium sp. 1.5R
KEGG pathway micr00562
Organism: Microbacterium sp. 1.5R (Prokaryotes > Bacteria > Actinomycetota > Microbacterium)
Derived from the reference map by orthology, which does not show that the pathway is active here.
Class: Metabolism > Carbohydrate metabolism

Reactions
* 1D-myo-Inositol 3-phosphate => myo-Inositol. 1D-myo-Inositol 3-phosphate + H2O <=> myo-Inositol + Orthophosphate (R01187, EC 3.1.3.25). Catalysed by myo-inositol-1(or 4)-monophosphatase: BMW26_03940.
* 1-Phosphatidyl-D-myo-inositol => Inositol 1-phosphate. 1-Phosphatidyl-D-myo-inositol + H2O <=> Inositol 1-phosphate + 1,2-Diacyl-sn-glycerol (R03332, EC 3.1.4.3). Catalysed by phospholipase C: BMW26_17280.
* Inositol 1-phosphate => myo-Inositol. Inositol 1-phosphate + H2O <=> myo-Inositol + Orthophosphate (R01185, EC 3.1.3.25). Catalysed by myo-inositol-1(or 4)-monophosphatase: BMW26_03940.
* 3-Oxopropanoate => Acetyl-CoA. 3-Oxopropanoate + CoA + NAD+ <=> Acetyl-CoA + CO2 + NADH + H+ (R00705, EC 1.2.1.18, 1.2.1.27). Catalysed by malonate-semialdehyde dehydrogenase (acetylating) / methylmalonate-semialdehyde dehydrogenase: BMW26_15140, BMW26_15335.
* 3-Oxopropanoate => Acetyl-CoA. 3-Oxopropanoate + CoA + NADP+ <=> Acetyl-CoA + CO2 + NADPH + H+ (R00706, EC 1.2.1.18). Catalysed by malonate-semialdehyde dehydrogenase (acetylating) / methylmalonate-semialdehyde dehydrogenase: BMW26_15140, BMW26_15335.
* Glycerone phosphate => D-Glyceraldehyde 3-phosphate. D-Glyceraldehyde 3-phosphate <=> Glycerone phosphate (R01015, EC 5.3.1.1). Catalysed by triosephosphate isomerase (TIM): BMW26_10345.
* myo-Inositol 4-phosphate => myo-Inositol. myo-Inositol 4-phosphate + H2O <=> myo-Inositol + Orthophosphate (R01186, EC 3.1.3.25). Catalysed by myo-inositol-1(or 4)-monophosphatase: BMW26_03940.
